One subsystem of KBase model GCF_000218545.1, a genome-scale metabolic model of Cellulomonas gilvus ATCC 13127: 18 reactions and 3 genes.
The model file names no subsystems; reactions are grouped by the subsystem or pathway that their identifiers have in BiGG, VMH, KEGG or MetaCyc, so a group may be only a fragment of its pathway.

reaction | equation | compartment | EC | gene rule | PMID
(S)-3-Hydroxyhexadecanoyl-CoA:NAD+ oxidoreductase | NAD + (S)-3-Hydroxyhexadecanoyl-CoA <-> NADH + H+ + 3-Oxopalmitoyl-CoA | cytosol | 1.1.1.211, 1.1.1.35 | CELGI_RS07505 | -
myristoyl-CoA:acetylCoA C-myristoyltransferase | Acetyl-CoA + Myristoyl-CoA <-> CoA + 3-Oxopalmitoyl-CoA | cytosol | 2.3.1.155, 2.3.1.16 | CELGI_RS07510 and CELGI_RS13780 | -
Hexanoyl-CoA:acetyl-CoA C-acyltransferase | Acetyl-CoA + Hexanoyl-CoA <-> CoA + 3-Oxooctanoyl-CoA | cytosol | 2.3.1.16 | CELGI_RS07510 and CELGI_RS13780 | -
(S)-Hydroxyoctanoyl-CoA:NAD+ oxidoreductase | NAD + (S)-Hydroxyoctanoyl-CoA <-> NADH + H+ + 3-Oxooctanoyl-CoA | cytosol | 1.1.1.211, 1.1.1.35 | CELGI_RS07505 | -
(S)-Hydroxydecanoyl-CoA hydro-lyase | (S)-Hydroxydecanoyl-CoA <-> H2O + (2E)-Decenoyl-CoA | cytosol | 4.2.1.17, 4.2.1.74 | CELGI_RS07505 | -
(S)-3-Hydroxydodecanoyl-CoA hydro-lyase | (S)-3-Hydroxydodecanoyl-CoA <-> H2O + (2E)-Dodecenoyl-CoA | cytosol | 4.2.1.17, 4.2.1.74 | CELGI_RS07505 | -
(S)-3-Hydroxytetradecanoyl-CoA:NAD+ oxidoreductase | NAD + (S)-3-Hydroxytetradecanoyl-CoA <-> NADH + H+ + 3-Oxotetradecanoyl-CoA | cytosol | 1.1.1.211, 1.1.1.35 | CELGI_RS07505 | -
Lauroyl-CoA:acetyl-CoA C-acyltransferase | Acetyl-CoA + Lauroyl-CoA <-> CoA + 3-Oxotetradecanoyl-CoA | cytosol | 2.3.1.16 | CELGI_RS13780 and CELGI_RS07510 | -
(S)-3-Hydroxyhexadecanoyl-CoA hydro-lyase | (S)-3-Hydroxyhexadecanoyl-CoA <-> H2O + (2E)-Hexadecenoyl-CoA | cytosol | 4.2.1.17, 4.2.1.74 | CELGI_RS07505 | -
(S)-Hydroxydecanoyl-CoA:NAD+ oxidoreductase | NAD + (S)-Hydroxydecanoyl-CoA <-> NADH + H+ + 3-Oxodecanoyl-CoA | cytosol | 1.1.1.211, 1.1.1.35 | CELGI_RS07505 | -
Octanoyl-CoA:acetyl-CoA C-acyltransferase | Acetyl-CoA + Octanoyl-CoA <-> CoA + 3-Oxodecanoyl-CoA | cytosol | 2.3.1.16 | CELGI_RS13780 and CELGI_RS07510 | -
(S)-Hydroxyoctanoyl-CoA hydro-lyase | (S)-Hydroxyoctanoyl-CoA <-> H2O + (2E)-Octenoyl-CoA | cytosol | 4.2.1.17, 4.2.1.74 | CELGI_RS07505 | -
Decanoyl-CoA:acetyl-CoA C-acyltransferase | Acetyl-CoA + Decanoyl-CoA <-> CoA + 3-Oxododecanoyl-CoA | cytosol | 2.3.1.16 | CELGI_RS07510 and CELGI_RS13780 | -
(S)-3-Hydroxydodecanoyl-CoA:NAD+ oxidoreductase | NAD + (S)-3-Hydroxydodecanoyl-CoA <-> NADH + H+ + 3-Oxododecanoyl-CoA | cytosol | 1.1.1.211, 1.1.1.35 | CELGI_RS07505 | -
(S)-Hydroxyhexanoyl-CoA:NAD+ oxidoreductase | NAD + (S)-Hydroxyhexanoyl-CoA <-> NADH + H+ + 3-Oxohexanoyl-CoA | cytosol | 1.1.1.211, 1.1.1.35 | CELGI_RS07505 | -
butanoyl-CoA:acetyl-CoA C-butanoyltransferase | Acetyl-CoA + Butyryl-CoA <-> CoA + 3-Oxohexanoyl-CoA | cytosol | 2.3.1.16, 2.3.1.9 | (CELGI_RS07510 and CELGI_RS13780) or CELGI_RS13780 | -
(S)-3-Hydroxytetradecanoyl-CoA hydro-lyase | (S)-3-Hydroxytetradecanoyl-CoA <-> H2O + (2E)-Tetradecenoyl-CoA | cytosol | 4.2.1.17, 4.2.1.74 | CELGI_RS07505 | -
(S)-Hydroxyhexanoyl-CoA hydro-lyase | (S)-Hydroxyhexanoyl-CoA -> H2O + (2E)-Hexenoyl-CoA | cytosol | 4.2.1.-, 4.2.1.17, 4.2.1.74 | - | -

Subsystem: Fatty acid elongation